Lactobacillus taiwanensis strain 103j (Tjmoutinho/Lactobacillus): Peptidoglycan biosynthesis
Organism: Lactobacillus taiwanensis
7 reactions and 4 genes.
The model file names no subsystems; reactions are grouped by the subsystem or pathway that their identifiers have in BiGG, VMH, KEGG or MetaCyc, so a group may be only a fragment of its pathway.

reaction | equation | compartment | EC | gene rule | PMID
UDP-N-acetylmuramoyl-L-alanyl-D-glutamate:L-lysine gamma-ligase (ADP-forming) | ATP + L-Lysine + UDP-N-acetylmuramoyl-L-alanyl-D-glutamate ⇌ ADP + Phosphate + H+ + UDP-N-acetylmuramoyl-L-alanyl-D-glutamyl-L-lysine | cytosol | 6.3.2.7 | 508451_._27_._peg_._1365 | -
Undecaprenyl-diphosphate phosphohydrolase | H2O + Bactoprenyl diphosphate → Phosphate + 2 H+ + Undecaprenylphosphate | cytosol | 3.6.1.27 | - | -
UDPMurAc(oyl-L-Ala-D-gamma-Glu-L-Lys-D-Ala-D-Ala):undecaprenyl-phosphate phospho-N-acetylmuramoyl-pentapeptide-transferase | Undecaprenylphosphate + UDPMurAc(oyl-L-Ala-D-gamma-Glu-L-Lys-D-Ala-D-Ala) ⇌ UMP + MurAc(oyl-L-Ala-D-gamma-Glu-L-Lys-D-Ala-D-Ala)-diphospho- undecaprenol | cytosol | 2.7.8.13 | 508451_._27_._peg_._1624 | -
UDP-N-acetylmuramoyl-L-alanyl-gamma-D-glutamyl-meso-2,6-diaminopimeloyl-D-alanyl-D-alanine:undecaprenyl-phosphate phospho-N-acetylmuramoyl-pentapeptide-transferase | Undecaprenylphosphate + UDP-N-acetylmuramoyl-L-alanyl-D-glutamyl-6-carboxy-L-lysyl-D-alanyl- D-alanine ⇌ UMP + Undecaprenyl-diphospho-N-acetylmuramoyl-L-alanyl-D-glutamyl-meso-2-6-diaminopimeloyl-D-alanyl-D-alanine | cytosol | 2.7.8.13 | 508451_._27_._peg_._1624 | -
UDP-N-acetyl-D-glucosamine:undecaprenyl-diphospho-N-acetylmuramoyl-L-alanyl-gamma-D-glutamyl-meso-2,6-diaminopimeloyl-D-alanyl-D-alanine 4-beta-N-acetylglucosaminlytransferase | UDP-N-acetylglucosamine + Undecaprenyl-diphospho-N-acetylmuramoyl-L-alanyl-D-glutamyl-meso-2-6-diaminopimeloyl-D-alanyl-D-alanine ⇌ UDP + Undecaprenyl-diphospho-N-acetylmuramoyl--N-acetylglucosamine-L-ala-D-glu-meso-2-6-diaminopimeloyl-D-ala-D-ala | cytosol | 2.4.1.227 | 508451_._27_._peg_._1626 | -
UDP-N-acetyl-D-glucosamine:N-acetyl-alpha-D-muramyl(oyl-L-Ala-gamma-D-Glu-L-Lys-D-Ala-D-Ala)-diphosphoundecaprenol 4-beta-N-acetylglucosaminlytransferase | UDP-N-acetylglucosamine + MurAc(oyl-L-Ala-D-gamma-Glu-L-Lys-D-Ala-D-Ala)-diphospho- undecaprenol ⇌ UDP + Undecaprenyl-diphospho-N-acetylmuramoyl-(N-acetylglucosamine)-L-alanyl-gamma-D-glutamyl-L-lysyl-D-alanyl-D-alanine | cytosol | 2.4.1.227 | 508451_._27_._peg_._1626 | -
Undecaprenyl-diphospho-N-acetylmuramoyl-(N-acetylglucosamine)-L-alanyl-gamma-D-glutamyl-L-lysyl-D-alanyl-D-alanine:ammonia ligase (ADP-forming) | ATP + NH3 + Undecaprenyl-diphospho-N-acetylmuramoyl-(N-acetylglucosamine)-L-alanyl-gamma-D-glutamyl-L-lysyl-D-alanyl-D-alanine → ADP + Phosphate + H+ + Undecaprenyl-diphospho-N-acetylmuramoyl-(N-acetylglucosamine)-L-alanyl-D-isoglutaminyl-L-lysyl-D-alanyl-D-alanine | cytosol | 6.3.5.- | 508451_._27_._peg_._1359 | -

Genes: 508451_._27_._peg_._1626, 508451_._27_._peg_._1624, 508451_._27_._peg_._1365, 508451_._27_._peg_._1359